Folate metabolism in Corynebacterium ureicelerivorans
Subsystem of Corynebacterium_ureicelerivorans (opencobra/cobratoolbox), a genome-scale metabolic model of Corynebacterium ureicelerivorans. It holds 26 reactions and 19 genes.

1. 4-amino-4-deoxychorismate synthase, EC 2.6.1.85
   chorismate + L-glutamine => L-glutamate(1-) + 4-amino-4-deoxychorismate  (cytosol)
   Genes: g.244935.CDS.1776 or g.244935.CDS.2214 or g.244935.CDS.1776

2. 4-aminobenzoate synthase, EC 4.1.3.38
   4-amino-4-deoxychorismate => H+ + 4-Aminobenzoate + pyruvate  (cytosol)
   Genes: g.244935.CDS.1765 or g.244935.CDS.1303

3. dihydropteroate synthase
   4-Aminobenzoate + 2-Amino-4-hydroxy-6-hydroxymethyl-7,8-dihydropteridine => H2O + Dihydropteroate  (cytosol)
   Genes: g.244935.CDS.1041

4. dihydrofolate synthase, EC 6.3.2.12, 6.3.2.17
   L-glutamate(1-) + ATP + Dihydropteroate => H+ + ADP + phosphate + 7,8-Dihydrofolate  (cytosol)
   Genes: g.244935.CDS.1221 and g.244935.CDS.1221

5. dihydrofolate reductase
   NADP+ + 7,8-Dihydrofolate <=> NADPH + Folate  (cytosol)
   Genes: g.244935.CDS.16

6. dihydrofolate reductase, EC 1.5.1.3
   H+ + NADPH + 7,8-Dihydrofolate <=> NADP+ + 5,6,7,8-Tetrahydrofolate  (cytosol)
   Genes: g.244935.CDS.16

7. TetrahydrofolateL-glutamate gamma-ligase (ADP-forming), EC 6.3.2.17
   L-glutamate(1-) + ATP + 5,6,7,8-Tetrahydrofolate => H+ + ADP + phosphate + Tetrahydrofolyl-[Glu](2)  (cytosol)
   Genes: g.244935.CDS.1221 and g.244935.CDS.1221

8. Formate-tetrahydrofolate ligase
   ATP + 5,6,7,8-Tetrahydrofolate + Formate => ADP + phosphate + 10-Formyltetrahydrofolate  (cytosol)
   Genes: g.244935.CDS.1636

9. folylpolyglutamate synthetase (10fthf)
   4 L-glutamate(1-) + ATP + 10-Formyltetrahydrofolate => 3 H2O + H+ + ADP + phosphate + 10-formyltetrahydrofolate-[Glu](5)  (cytosol)
   Genes: g.244935.CDS.1221 and g.244935.CDS.1221

10. methenyltetrahydrofolate cyclohydrolase, EC 1.5.1.15, 3.5.4.9
   H2O + 5,10-Methenyltetrahydrofolate <=> H+ + 10-Formyltetrahydrofolate  (cytosol)
   Genes: g.244935.CDS.1636 or (g.244935.CDS.854 and g.244935.CDS.854)

11. Glutamate formiminotransferase (EC 2.1.2.5) @ Glutamate formyltransferase
   L-glutamate(1-) + 5-Formiminotetrahydrofolate <=> H+ + 5,6,7,8-Tetrahydrofolate + N-Formimidoyl-L-glutamate  (cytosol)
   Genes: g.244935.CDS.1187

12. Glycine Cleavage System, EC 1.4.4.2, 1.8.1.4, 2.1.2.10
   NAD+ + Glycine + 5,6,7,8-Tetrahydrofolate => Ammonium + NADH + CO2 + 5,10-Methylenetetrahydrofolate  (cytosol)
   Genes: g.244935.CDS.29

13. methylenetetrahydrofolate reductase NADPH2
   NADP+ + 5-Methyltetrahydrofolate <=> 2 H+ + NADPH + 5,10-Methylenetetrahydrofolate  (cytosol)
   Genes: g.244935.CDS.711

14. methylenetetrahydrofolate dehydrogenase (NADP), EC 1.5.1.5
   NADP+ + 5,10-Methylenetetrahydrofolate <=> NADPH + 5,10-Methenyltetrahydrofolate  (cytosol)
   Genes: g.244935.CDS.854 and g.244935.CDS.854

15. aminomethyltransferase
   H+ + 5-formyltetrahydrofolate(2-) <=> H2O + 5,10-Methenyltetrahydrofolate  (cytosol)
   Genes: g.244935.CDS.29

16. methylenetetrahydrofolate dehydrogenase (NAD), EC 1.5.1.15
   NAD+ + 5,10-Methylenetetrahydrofolate <=> NADH + 5,10-Methenyltetrahydrofolate  (cytosol)

17. 5-methyltetrahydrofolate:NAD+ oxidoreductase One carbon pool by folate / Methane metabolism EC:1.5.1.20
   NAD+ + 5-Methyltetrahydrofolate <=> 2 H+ + NADH + 5,10-Methylenetetrahydrofolate  (cytosol)
   Genes: g.244935.CDS.711

18. dihydropteroate synthase, EC 2.5.1.15
   4-Aminobenzoate + 2-Amino-4-hydroxy-6-hydroxymethyl-7,8-dihydropteridine diphosphate => Diphosphate + Dihydropteroate  (cytosol)
   Genes: g.244935.CDS.1041

19. alkaline phosphatase (Dihydroneopterin), EC 3.1.3.1
   3 H2O + 7,8-dihydroneopterin 3'-triphosphate(4-) => 2 H+ + 3 phosphate + Dihydroneopterin  (cytosol)
   Genes: g.244935.CDS.1719 or g.244935.CDS.749

20. dihydroneopterin aldolase
   Dihydroneopterin => glycolaldehyde + 2-Amino-4-hydroxy-6-hydroxymethyl-7,8-dihydropteridine  (cytosol)
   Genes: g.244935.CDS.1979

21. 2-amino-4-hydroxy-6-hydroxymethyldihydropteridine diphosphokinase
   ATP + 2-Amino-4-hydroxy-6-hydroxymethyl-7,8-dihydropteridine => H+ + AMP + 2-Amino-4-hydroxy-6-hydroxymethyl-7,8-dihydropteridine diphosphate  (cytosol)
   Genes: g.244935.CDS.1275

22. 5-formethyltetrahydrofolate cyclo-ligase, EC 6.3.3.2
   ATP + 5-formyltetrahydrofolate(2-) => ADP + phosphate + 5,10-Methenyltetrahydrofolate  (cytosol)
   Genes: g.244935.CDS.222 or g.244935.CDS.1701

23. GTP 7,8-8,9-dihydrolase Folate biosynthesis EC:3.5.4.16
   H2O + GTP => Formamidopyrimidine nucleoside triphosphate  (cytosol)
   Genes: g.244935.CDS.1723

24. Formamidopyrimidine nucleoside triphosphate 7,8-8,9-dihydrolase Folate biosynthesis EC:3.5.4.16
   H2O + Formamidopyrimidine nucleoside triphosphate => H+ + Formate + 2,5-Diaminopyrimidine nucleoside triphosphate  (cytosol)
   Genes: g.244935.CDS.1723

25. GTP 7,8-8,9-dihydrolase Folate biosynthesis EC:3.5.4.16
   2,5-Diaminopyrimidine nucleoside triphosphate => 2,5-Diamino-6-(5-triphosphoryl-3,4-trihydroxy-2-oxopentyl)- amino-4-oxopyrimidine  (cytosol)
   Genes: g.244935.CDS.1723

26. 2-Amino-4-hydroxy-6-(erythro-1,2,3-trihydroxypropyl) dihydropteridine triphosphate 7,8-8,9-dihydrolase Folate biosynthesis EC:3.5.4.16
   H2O + 7,8-dihydroneopterin 3'-triphosphate(4-) => 2,5-Diamino-6-(5-triphosphoryl-3,4-trihydroxy-2-oxopentyl)- amino-4-oxopyrimidine  (cytosol)
   Genes: g.244935.CDS.1723

Genes: g.244935.CDS.1765, g.244935.CDS.1303, g.244935.CDS.1776, g.244935.CDS.2214, g.244935.CDS.1719, g.244935.CDS.749, g.244935.CDS.16, g.244935.CDS.1221, g.244935.CDS.1979, g.244935.CDS.1041, g.244935.CDS.29, g.244935.CDS.222, g.244935.CDS.1701, g.244935.CDS.1636, g.244935.CDS.1187, g.244935.CDS.1275, g.244935.CDS.711, g.244935.CDS.854, g.244935.CDS.1723